KBase model GCF_000025345.1: Inorganic Ion Transport and Metabolism
Organism: Geodermatophilus obscurus DSM 43160
7 reactions and 13 genes.
The model file names no subsystems; reactions are grouped by the subsystem or pathway that their identifiers have in BiGG, VMH, KEGG or MetaCyc, so a group may be only a fragment of its pathway.

1. nitrite transport in via proton symport, reversible (rxn05625_c0)
   H+ [extracellular space] + Nitrite [extracellular space] <=> H+ [cytosol] + Nitrite [cytosol]
   Genes: GOBS_RS14870

2. Cadmium-translocating P-type ATPase (rxn05516_c0), EC 3.6.3.3, 3.6.3.46, 3.A.3.-.-
   H2O [cytosol] + ATP [cytosol] + Cd2+ [cytosol] => ADP [cytosol] + Phosphate [cytosol] + H+ [cytosol] + Cd2+ [extracellular space]
   Genes: GOBS_RS05670 and GOBS_RS17605

3. phosphate-transporting ATPase (rxn05145_c0), EC 3.6.3.27, 3.A.1.7.-, 7.3.2.1
   H2O [cytosol] + ATP [cytosol] + Phosphate [extracellular space] <=> ADP [cytosol] + 2 Phosphate [cytosol] + H+ [cytosol]
   Genes: GOBS_RS22780 and GOBS_RS22775 and GOBS_RS17210 and GOBS_RS22770 and GOBS_RS22765

4. zinc transport via ABC system (rxn05150_c0), EC 3.A.1.15.-, 7.2.2.s
   H2O [cytosol] + ATP [cytosol] + Zn2+ [extracellular space] => ADP [cytosol] + Phosphate [cytosol] + Zn2+ [cytosol] + H+ [cytosol]
   Genes: GOBS_RS07910 and GOBS_RS07900 and GOBS_RS00445 and GOBS_RS07905

5. sulfate-transporting ATPase (rxn05153_c0), EC 3.6.3.25
   H2O [cytosol] + ATP [cytosol] + Sulfate [extracellular space] => ADP [cytosol] + Phosphate [cytosol] + Sulfate [cytosol] + H+ [cytosol]
   Genes: GOBS_RS06255

6. ATP phosphohydrolase (ferric-ion-transporting) (rxn05195_c0), EC 3.6.3.30, 7.2.2.e
   H2O [cytosol] + ATP [cytosol] + fe3 [extracellular space] => ADP [cytosol] + Phosphate [cytosol] + H+ [cytosol] + fe3 [cytosol]

7. Mercury (Hg+2) ABC transporter (rxn10343_c0)
   H2O [cytosol] + ATP [cytosol] + Hg2+ [cytosol] => ADP [cytosol] + Phosphate [cytosol] + H+ [cytosol] + Hg2+ [extracellular space]
   Genes: GOBS_RS05670 and GOBS_RS17605

Genes: GOBS_RS14870, GOBS_RS05670, GOBS_RS17605, GOBS_RS22780, GOBS_RS22775, GOBS_RS17210, GOBS_RS22770, GOBS_RS22765, GOBS_RS07910, GOBS_RS07900, GOBS_RS00445, GOBS_RS07905, GOBS_RS06255